Listeria_monocytogenes_J0161_FSL_R2_499 (opencobra/cobratoolbox): Glutamate metabolism
Organism: Listeria monocytogenes J0161
7 reactions and 8 genes.

- 2-Oxoglutarate + D-alanine ⇌ D-Glutamate + pyruvate in the cytosol. D-alanine transaminase (EC 2.6.1.21), encoded by 393130.11.peg.1666.
- D-Glutamate ⇌ L-glutamate(1-) in the cytosol. glutamate racemase (EC 5.1.1.3), encoded by 393130.11.peg.1280.
- ATP + L-glutamate(1-) + Ammonium → ADP + L-glutamine + H+ + phosphate in the cytosol. Glutamine Synthetase (EC 6.3.1.2), encoded by 393130.11.peg.1343.
- 2 L-glutamate(1-) + NADP+ ⇌ 2-Oxoglutarate + L-glutamine + H+ + NADPH in the cytosol. L-Glutamate:NADP+ oxidoreductase (transaminating), encoded by 393130.11.peg.1778 and 393130.11.peg.1779.
- L-glutamate(1-) + H2O + NADP+ ⇌ 2-Oxoglutarate + H+ + NADPH + Ammonium in the cytosol. glutamate dehydrogenase (NADP) (EC 1.4.1.13, 1.4.1.3, 1.4.1.4), encoded by 393130.11.peg.603.
- 2-Oxoglutarate + L-glutamine + H+ + NADPH → 2 L-glutamate(1-) + NADP+ in the cytosol. glutamate synthase (NADPH) (EC 1.4.1.13), encoded by 393130.11.peg.1779 and 393130.11.peg.1778.
- L-glutamate(1-) + H+ → 4-Aminobutanoate + CO2 in the cytosol. Glutamate Decarboxylase (EC 4.1.1.15), encoded by 393130.11.peg.2424 or 393130.11.peg.2497.